One subsystem of L_lactis_NZ9000 (DriesClose/Validation-PaRMMoSaHN), a genome-scale metabolic model of an organism or community that the file does not name: 7 reactions and 5 genes.

reaction | equation | compartment | EC | gene rule | PMID
pyruvate:NAD+ 2-oxidoreductase (CoA-acetylating) | Pyruvate + NAD + CoA → CO2 + NADH + Acetyl-CoA | cytosol | 1.8.1.4, 1.6.4.3 | (KDHFCO_00395 and KDHFCO_00400) or KDHFCO_00385 or KDHFCO_00390 or KDHFCO_12095 | -
glycine synthase | NAD + Glycine + Tetrahydrofolate → CO2 + NADH + NH3 + 5-10-Methylenetetrahydrofolate | cytosol | 1.8.1.4, 1.6.4.3 | KDHFCO_00385 or KDHFCO_12095 | -
Dihydrolipoamide:NAD+ oxidoreductase | NAD + Dihydrolipoamide ⇌ H+ + NADH + Lipoamide | cytosol | 1.8.1.4, 1.6.4.3 | KDHFCO_00385 or KDHFCO_12095 | -
2-oxoadipate dehydrogenase complex | H+ + NAD + CoA + 2-Oxoadipate → CO2 + NADH + Glutaryl-CoA | cytosol | 1.8.1.4, 1.6.4.3 | KDHFCO_00385 or KDHFCO_00390 or KDHFCO_12095 | -
dihydrolipoylprotein:NAD+ oxidoreductase | NAD + Dihydrolipolprotein ⇌ H+ + NADH + Lipoylprotein | cytosol | 1.8.1.4, 1.6.4.3 | KDHFCO_00385 or KDHFCO_12095 | -
2-Oxoglutarate dehydrogenase complex | NAD + 2-Oxoglutarate + CoA → CO2 + NADH + Succinyl-CoA | cytosol | 1.8.1.4, 1.6.4.3 | KDHFCO_00385 or KDHFCO_00390 or KDHFCO_12095 | -
enzyme N6-(dihydrolipoyl)lysine:NAD+ oxidoreductase | NAD + Dihydrolipoamide-E ⇌ H+ + NADH + Enzyme N6-(lipoyl)lysine | cytosol | 1.8.1.4, 1.6.4.3 | KDHFCO_00385 or KDHFCO_12095 | -

Genes: KDHFCO_00395, KDHFCO_00400, KDHFCO_00385, KDHFCO_00390, KDHFCO_12095

Subsystem: glycine cleavage